One subsystem of DS_GAPFILLED (AmDeep/Metabolic-Modelling-Project), a genome-scale metabolic model of an organism or community that the file does not name: 5 reactions.
The model file names no subsystems; reactions are grouped by the subsystem or pathway that their identifiers have in BiGG, VMH, KEGG or MetaCyc, so a group may be only a fragment of its pathway.

reaction | equation | compartment | EC | gene rule | PMID
LL-2,6-Diaminoheptanedioate 2-epimerase | LL-2,6-Diaminopimelate <-> meso-2,6-Diaminopimelate | d0 | 5.1.1.7 | - | -
meso-2,6-diaminoheptanedioate carboxy-lyase (L-lysine-forming)_d0 | H+ + meso-2,6-Diaminopimelate -> CO2 + L-Lysine | d0 | 4.1.1.20 | - | -
LL-2,6-diaminoheptanedioate:2-oxoglutarate aminotransferase | 2-Oxoglutarate + LL-2,6-Diaminopimelate <-> H2O + L-Glutamate + H+ + tetrahydrodipicolinate | d0 | 2.6.1.83 | - | -
2,3,4,5-Tetrahydrodipicolinate:NAD+ oxidoreductase | NAD + tetrahydrodipicolinate <-> NADH + H+ + Dihydrodipicolinate | d0 | 1.3.1.26 | - | -
2,3,4,5-Tetrahydrodipicolinate:NADP+ oxidoreductase | NADP + tetrahydrodipicolinate <-> NADPH + H+ + Dihydrodipicolinate | d0 | 1.3.1.26 | - | -

Subsystem: Lysine biosynthesis